One subsystem of AGORA2 Escherichia coli H299, a genome-scale metabolic model of Escherichia coli H299, version 2.01: 5 reactions and 7 genes.

- D-arabino-6-Phospho-hex-3-ulose ⇌ D-Fructose 6-phosphate in the cytosol. 6-phospho-3-hexuloisomerase (EC 5.3.1.27), encoded by WP_000339040.1 or (WP_001149573.1 or ECOG_RS03790).
- alpha,beta-Dihydroxyethyl-ThDP + formaldehyde ⇌ glycerone + proton + Thiamine diphosphate in the cytosol. alpha,beta-Dihydroxyethyl-TPP:formaldehyde glycolaldehydetransferase, encoded by WP_000006820.1.
- formaldehyde + D-xylulose 5-phosphate(2-) ⇌ glycerone + Glyceraldehyde 3-phosphate in the cytosol. D-Xylulose-5-phosphate:formaldehyde glycolaldehydetransferase, encoded by WP_000006820.1.
- hydroxymethylglutathione + Nicotinamide adenine dinucleotide ⇌ S-formylglutathionate(1-) + proton + Nicotinamide adenine dinucleotide - reduced in the cytosol. formaldehyde dehydrogenase (EC 1.1.1, 1.1.1.284), encoded by WP_000842102.1 or ECOG_RS20065 or ECOG_RS27695.
- S-(hydroxymethyl)glutathione(1-) + Nicotinamide adenine dinucleotide phosphate ⇌ S-formylglutathionate(1-) + proton + Nicotinamide adenine dinucleotide phosphate - reduced in the cytosol. S-(hydroxymethyl)glutathione:NADP+ oxidoreductase (EC 1.1.1.284), encoded by WP_000842102.1 or ECOG_RS27695 or ECOG_RS20065.

Genes: WP_000339040.1, WP_001149573.1, ECOG_RS03790, WP_000006820.1, WP_000842102.1, ECOG_RS20065, ECOG_RS27695

Subsystem: Methane metabolism